One subsystem of Path2Models BMID000000141840, a genome-scale metabolic model of Thermofilum pendens (strain Hrk 5): 22 reactions and 29 genes.
The model assigns no subsystems; reactions are grouped by the KEGG pathway of their KEGG reaction, so a group may be only a fragment of its pathway. Arrows are two-way because the pipeline did not curate directions.

1. oxalosuccinate carboxy-lyase (2-oxoglutarate-forming), EC 1.1.1.41, 1.1.1.42, 4.1.1.-
   H(+) + oxalatosuccinate(3-) ⇌ CO(2) + 2-oxoglutarate  (intracellular)

2. 2-oxoglutarate:ferredoxin oxidoreductase (decarboxylating), EC 1.2.7.3
   2 H(+) + CO(2) + 2 reduced ferredoxin + succinyl-CoA(5-) ⇌ CoA + 2 oxidized ferredoxin + 2-oxoglutarate  (intracellular)
   Genes: TPEN_RS04410 [Tpen_0856] or TPEN_RS04415 [Tpen_0857] or TPEN_RS07455 [Tpen_1455] or TPEN_RS07460 [Tpen_1456] or TPEN_RS09295 [Tpen_1824]

3. R00621, EC 1.2.4.2
   2 H(+) + 2-oxoglutarate + Thiamine diphosphate ⇌ CO(2) + 3-Carboxy-1-hydroxypropyl-ThPP  (intracellular)
   Genes: TPEN_RS04410 [Tpen_0856] or TPEN_RS04415 [Tpen_0857] or TPEN_RS07455 [Tpen_1455] or TPEN_RS07460 [Tpen_1456] or TPEN_RS09295 [Tpen_1824]

4. R03316, EC 1.2.4.2
   [Dihydrolipoyllysine-residue succinyltransferase] S-succinyldihydrolipoyllysine + Thiamine diphosphate ⇌ 3-Carboxy-1-hydroxypropyl-ThPP + Enzyme N6-(lipoyl)lysine  (intracellular)
   Genes: TPEN_RS04410 [Tpen_0856] or TPEN_RS04415 [Tpen_0857] or TPEN_RS07455 [Tpen_1455] or TPEN_RS07460 [Tpen_1456] or TPEN_RS09295 [Tpen_1824]

5. enzyme N6-(dihydrolipoyl)lysine:NAD+ oxidoreductase, EC 1.8.1.4
   H(+) + NADH(2-) + Enzyme N6-(lipoyl)lysine ⇌ dihydrolipoylprotein + NAD(+)  (intracellular)
   Genes: TPEN_RS09295 [Tpen_1824] or TPEN_RS04410 [Tpen_0856] or TPEN_RS04415 [Tpen_0857] or TPEN_RS07455 [Tpen_1455] or TPEN_RS07460 [Tpen_1456] or TPEN_RS02800 [Tpen_0540] or TPEN_RS02805 [Tpen_0541] or TPEN_RS02810 [Tpen_0542] or TPEN_RS02815 [Tpen_0543] or TPEN_RS02950 [Tpen_0571] or TPEN_RS09735 [Tpen_0572] or porA [Tpen_0573] or TPEN_RS02960 [Tpen_0574]

6. succinyl-CoA:enzyme N6-(dihydrolipoyl)lysine S-succinyltransferase, EC 2.3.1.61
   dihydrolipoylprotein + succinyl-CoA(5-) ⇌ CoA + [Dihydrolipoyllysine-residue succinyltransferase] S-succinyldihydrolipoyllysine  (intracellular)
   Genes: TPEN_RS04410 [Tpen_0856] or TPEN_RS04415 [Tpen_0857] or TPEN_RS07455 [Tpen_1455] or TPEN_RS07460 [Tpen_1456] or TPEN_RS09295 [Tpen_1824]

7. acetyl-CoA:enzyme N6-(dihydrolipoyl)lysine S-acetyltransferase, EC 2.3.1.12
   dihydrolipoylprotein + acetyl-CoA(4-) ⇌ CoA + [Dihydrolipoyllysine-residue acetyltransferase] S-acetyldihydrolipoyllysine  (intracellular)
   Genes: TPEN_RS09295 [Tpen_1824] or TPEN_RS02800 [Tpen_0540] or TPEN_RS02805 [Tpen_0541] or TPEN_RS02810 [Tpen_0542] or TPEN_RS02815 [Tpen_0543] or TPEN_RS02950 [Tpen_0571] or TPEN_RS09735 [Tpen_0572] or porA [Tpen_0573] or TPEN_RS02960 [Tpen_0574]

8. R03270, EC 1.2.4.1
   H(+) + [Dihydrolipoyllysine-residue acetyltransferase] S-acetyldihydrolipoyllysine + Thiamine diphosphate ⇌ 2-Hydroxyethyl-ThPP + Enzyme N6-(lipoyl)lysine  (intracellular)
   Genes: TPEN_RS09295 [Tpen_1824] or TPEN_RS02800 [Tpen_0540] or TPEN_RS02805 [Tpen_0541] or TPEN_RS02810 [Tpen_0542] or TPEN_RS02815 [Tpen_0543] or TPEN_RS02950 [Tpen_0571] or TPEN_RS09735 [Tpen_0572] or porA [Tpen_0573] or TPEN_RS02960 [Tpen_0574]

9. pyruvate:thiamin diphosphate acetaldehydetransferase (decarboxylating), EC 1.2.4.1, 2.2.1.6, 4.1.1.1
   H(+) + H(+) + pyruvate + Thiamine diphosphate ⇌ CO(2) + 2-Hydroxyethyl-ThPP  (intracellular)
   Genes: TPEN_RS09295 [Tpen_1824] or TPEN_RS02800 [Tpen_0540] or TPEN_RS02805 [Tpen_0541] or TPEN_RS02810 [Tpen_0542] or TPEN_RS02815 [Tpen_0543] or TPEN_RS02950 [Tpen_0571] or TPEN_RS09735 [Tpen_0572] or porA [Tpen_0573] or TPEN_RS02960 [Tpen_0574]

10. GTP:oxaloacetate carboxy-lyase (adding GTP;phosphoenolpyruvate-forming), EC 4.1.1.32
   H(+) + oxaloacetate + GTP ⇌ CO(2) + GDP(2-) + phosphoenolpyruvate  (intracellular)
   Genes: TPEN_RS07840 [Tpen_1532] or ppcA [Tpen_1265] or MetaCyc_GHSG_1320_MONOMER or MetaCyc_GHSG_1588_MONOMER

11. ITP:oxaloacetate carboxy-lyase (adding ITP; phosphoenolpyruvate-forming), EC 4.1.1.32, 4.1.1.49
   H(+) + CO(2) + phosphoenolpyruvate + IDP ⇌ ITP(3-) + oxaloacetate  (intracellular)
   Genes: TPEN_RS07840 [Tpen_1532] or ppcA [Tpen_1265]

12. Succinate:CoA ligase (IDP-forming), EC 6.2.1.4
   H(+) + phosphate + IDP + succinyl-CoA(5-) ⇌ CoA + succinate(2-) + ITP(3-)  (intracellular)
   Genes: TPEN_RS02680 [Tpen_0516] or sucD [Tpen_0517]

13. Succinate:CoA ligase (ADP-forming), EC 6.2.1.4, 6.2.1.5
   ADP + phosphate + succinyl-CoA(5-) ⇌ CoA + succinate(2-) + ATP  (intracellular)
   Genes: TPEN_RS02680 [Tpen_0516] or sucD [Tpen_0517]

14. Succinate:CoA ligase (GDP-forming), EC 6.2.1.4
   H(+) + CoA + succinate(2-) + GTP ⇌ GDP(2-) + phosphate + succinyl-CoA(5-)  (intracellular)
   Genes: TPEN_RS02680 [Tpen_0516] or sucD [Tpen_0517]

15. Succinate:ubiquinone oxidoreductase, EC 1.3.5.1
   succinate(2-) + Ubiquinone ⇌ Ubiquinol + fumarate(2-)  (intracellular)
   Genes: TPEN_RS05780 [Tpen_1124] or TPEN_RS05785 [Tpen_1125] or TPEN_RS05790 [Tpen_1126]

16. (S)-malate hydro-lyase (fumarate-forming), EC 4.2.1.2
   H2O + fumarate(2-) ⇌ (S)-malate  (intracellular)

17. (S)-malate:NAD+ oxidoreductase, EC 1.1.1.299, 1.1.1.37, 1.1.1.38
   H(+) + NADH(2-) + oxaloacetate ⇌ NAD(+) + (S)-malate  (intracellular)

18. Pyruvate:carbon-dioxide ligase (ADP-forming), EC 6.4.1.1
   pyruvate + ATP + bicarbonate ⇌ H(+) + oxaloacetate + ADP + phosphate  (intracellular)
   Genes: TPEN_RS00590 [Tpen_0119]

19. ATP:oxaloacetate carboxy-lyase (transphosphorylating;phosphoenolpyruvate-forming), EC 4.1.1.49
   CO(2) + ADP + phosphoenolpyruvate ⇌ ATP + oxaloacetate  (intracellular)
   Genes: ppcA [Tpen_1265] or TPEN_RS07840 [Tpen_1532] or MetaCyc_GHSG_1320_MONOMER

20. acetyl-CoA:oxaloacetate C-acetyltransferase (thioester-hydrolysing), EC 2.3.3.1, 2.3.3.3, 4.1.3.7
   H2O + acetyl-CoA(4-) + oxaloacetate ⇌ H(+) + CoA + citrate  (intracellular)

21. citrate hydro-lyase (cis-aconitate-forming), EC 4.2.1.3, 4.2.1.4
   H2O + cis-aconitate(3-) ⇌ citrate  (intracellular)

22. pyruvate:ferredoxin 2-oxidoreductase (CoA-acetylating), EC 1.2.7.-, 1.2.7.1
   H(+) + CO(2) + reduced ferredoxin + acetyl-CoA(4-) ⇌ CoA + oxidized ferredoxin + pyruvate  (intracellular)
   Genes: TPEN_RS02800 [Tpen_0540] or TPEN_RS02805 [Tpen_0541] or TPEN_RS02810 [Tpen_0542] or TPEN_RS02815 [Tpen_0543] or TPEN_RS02950 [Tpen_0571] or TPEN_RS09735 [Tpen_0572] or porA [Tpen_0573] or TPEN_RS02960 [Tpen_0574] or TPEN_RS09295 [Tpen_1824] or MetaCyc_GHSG_570_MONOMER or MetaCyc_GHSG_571_MONOMER or MetaCyc_GHSG_601_MONOMER or MetaCyc_GHSG_602_MONOMER or MetaCyc_GHSG_830_MONOMER or MetaCyc_GHSG_1511_MONOMER

Genes: TPEN_RS09295, TPEN_RS04410, TPEN_RS04415, TPEN_RS07455, TPEN_RS07460, TPEN_RS02800, TPEN_RS02805, TPEN_RS02810, TPEN_RS02815, TPEN_RS02950, TPEN_RS09735, porA, TPEN_RS02960, TPEN_RS07840, ppcA, MetaCyc_GHSG_1320_MONOMER, MetaCyc_GHSG_1588_MONOMER, MetaCyc_GHSG_570_MONOMER, MetaCyc_GHSG_571_MONOMER, MetaCyc_GHSG_601_MONOMER, MetaCyc_GHSG_602_MONOMER, MetaCyc_GHSG_830_MONOMER, MetaCyc_GHSG_1511_MONOMER, TPEN_RS02680, sucD, TPEN_RS00590, TPEN_RS05780, TPEN_RS05785, TPEN_RS05790

Subsystem: Citrate cycle (TCA cycle)